AGORA2 Bacteroides sp 4 1 36: Tyrosine metabolism
Organism: Bacteroides sp 4 1 36
5 reactions and 9 genes.

1. Arogenate dehydrogenase (NAD+) (L_AROND), EC 1.3.1.43
   L-Arogenate + NAD+ ⇌ CO2 + NADH + L-tyrosine  (cytosol)
   Genes: 457393.3.2115_24.peg
   MetaNetX MNXR7251

2. 2-iminoacetate synthase (2IMZS)
   S-Adenosyl-L-methionine + NADPH + L-tyrosine ⇌ 5-Deoxyadenosine + H+ + Iminoglycine + L-methionine + NADP+ + p-Cresol  (cytosol)
   Genes: 457393.3.2508.peg

3. Tyrosine Transaminase (TYRTA), EC 2.6.1.1, 2.6.1.5, 2.6.1.57, 2.6.1.9
   2-Oxoglutarate + L-tyrosine ⇌ 3-(4-hydroxyphenyl)pyruvate + L-glutamate  (cytosol)
   Genes: 457393.3.1365_21.peg or 457393.3.1434_21.peg or 457393.3.2113_16_21.peg or 457393.3.2113_16_21.peg or 457393.3.3184_20.peg or 457393.3.953_21.peg or 457393.3.97_20.peg
   KEGG R00734; MetaNetX MNXR105000

4. prephenate dehydrogenase (PPND), EC 1.3.1.12
   NAD+ + Prephenate → 3-(4-hydroxyphenyl)pyruvate + CO2 + NADH  (cytosol)
   Genes: 457393.3.2115_24.peg
   MetaNetX MNXR4402

5. PrephenateNADP+ oxidoreductase(decarboxylating) (PPND2), EC 1.3.1.13
   NADP+ + Prephenate → 3-(4-hydroxyphenyl)pyruvate + CO2 + NADPH  (cytosol)
   Genes: 457393.3.peg.2115
   MetaNetX MNXR4403